SRR9274702.asm1 (Gibbons-Lab/2021_microbiome_course_data): Glycolysis / Gluconeogenesis
Organism: an organism or community that the file does not name
23 reactions and 25 genes.
The model file names no subsystems; reactions are grouped by the subsystem or pathway that their identifiers have in BiGG, VMH, KEGG or MetaCyc, so a group may be only a fragment of its pathway.

reaction | equation | compartment | EC | gene rule | PMID
Alcohol dehydrogenase (ethanol, NADP) | Ethanol + NADP+ <=> Acetaldehyde + H+ + NADPH | cytosol | 1.1.1.1, 1.1.1.184, 1.1.1.2, 1.1.1.21, 1.1.1.71 | k141_21_45 or k141_53_66 or k141_63_5 | -
Enolase | D-Glycerate 2-phosphate <=> H2O + Phosphoenolpyruvate | cytosol | 4.2.1.11 | k141_53_134 | -
Pyruvate kinase | ADP + H+ + Phosphoenolpyruvate => ATP + Pyruvate | cytosol | 2.7.1.40 | k141_53_167 | -
L-lactate dehydrogenase | L-Lactate + NAD+ <=> H+ + NADH + Pyruvate | cytosol | 1.1.1.27 | k141_11_52 or k141_21_29 or (k141_11_52 and k141_21_29) | -
Pyruvate dehydrogenase | CoA + NAD+ + Pyruvate => Acetyl-CoA + CO2 + NADH | cytosol | 1.2.1.51, 1.2.4.1, 1.8.1.4, 2.3.1.12 | k141_47_108 or k141_53_83 | -
Fructose-bisphosphate aldolase | D-Fructose 1,6-bisphosphate <=> Dihydroxyacetone phosphate + Glyceraldehyde 3-phosphate | cytosol | 4.1.2.13 | k141_55_75 | -
Triose-phosphate isomerase | Dihydroxyacetone phosphate <=> Glyceraldehyde 3-phosphate | cytosol | 5.3.1.1 | k141_11_54 or k141_11_55 | -
Glyceraldehyde-3-phosphate dehydrogenase | Glyceraldehyde 3-phosphate + NAD+ + Phosphate <=> 3-Phospho-D-glyceroyl phosphate + H+ + NADH | cytosol | 1.2.1.12, 1.2.1.59 | k141_65_139 | -
Glyceraldehyde-3-phosphate dehydrogenase (NAD(P)+) (phosphorylating) | 3-Phospho-D-glyceroyl phosphate + H+ + NADPH => Glyceraldehyde 3-phosphate + NADP+ + Phosphate | cytosol | 1.2.1.13, 1.2.1.59 | k141_65_139 | -
Phosphoglycerate kinase | 3-Phospho-D-glycerate + ATP <=> 3-Phospho-D-glyceroyl phosphate + ADP | cytosol | 2.7.2.3 | k141_11_55 | -
Fructose-bisphosphatase | D-Fructose 1,6-bisphosphate + H2O => D-Fructose 6-phosphate + Phosphate | cytosol | 3.1.3.11 | k141_26_14 or k141_69_62 | -
Glucose 6 phosphate isomerase | Beta D glucose 6 phosphate <=> D-Fructose 6-phosphate | cytosol | 5.3.1.9 | k141_63_28 | -
Glucose-6-phosphate isomerase | D-Glucose 6-phosphate <=> D-Fructose 6-phosphate | cytosol | 5.3.1.9 | k141_63_28 | -
Glucose-6-phosphateisomerase,glycosome | Alpha-D-glucose 6 phosphate <=> D-Fructose 6-phosphate | cytosol | - | k141_63_28 | -
Glucose-1-phosphatase | D-Glucose 1-phosphate + H2O => D-Glucose + Phosphate | cytosol | 3.1.3.10 | k141_53_117 or k141_69_62 | -
Hexokinase (D-glucose:ATP) | ATP + D-Glucose => ADP + D-Glucose 6-phosphate + H+ | cytosol | 2.7.1.1, 2.7.1.2 | k141_26_77 or k141_47_46 | -
Glucose-6-phosphate phosphatase | D-Glucose 6-phosphate + H2O => D-Glucose + Phosphate | cytosol | 3.1.3.58, 3.1.3.9 | k141_26_77 or k141_53_117 | -
Glycine-cleavage complex | Dihydrolipolprotein H2S2X + NAD+ => H+ + Lipoylprotein S2X + NADH | cytosol | 1.8.1.4 | k141_47_108 or k141_53_83 or (k141_40_17 and k141_47_108) | -
Glucose-1-phosphate adenylyltransferase | ATP + D-Glucose 1-phosphate + H+ => ADPglucose + Diphosphate | cytosol | 2.7.7.27 | k141_41_74 | -
Glucokinase/hexokinase (glc-A) | ATP + Alpha D-glucose => ADP + Alpha-D-glucose 6 phosphate + H+ | cytosol | - | k141_47_46 | -
Phosphoglycerate mutase | D-Glycerate 2-phosphate <=> 3-Phospho-D-glycerate | cytosol | 5.4.2.1, 5.4.2.11, 5.4.2.12 | k141_41_54 or k141_47_81 | -
1,4-alpha-glucan branching enzyme (glycogen -> bglycogen) | Glycogen C6H10O5 => Branching glycogen | cytosol | 2.4.1.18 | k141_53_156 | -
Glycogen debranching enzyme (bglycogen -> glycogen) | Branching glycogen => Glycogen C6H10O5 | cytosol | 2.4.1.18 | k141_53_173 | -